Citrate cycle (TCA cycle) in Prevotella dentalis DSM 3688
Subsystem of 908937.28 (emmamglass/ProbioticsAndWomensHealth), a genome-scale metabolic model of Prevotella dentalis DSM 3688. It holds 9 reactions and 11 genes.
The model file names no subsystems; reactions are grouped by the subsystem or pathway that their identifiers have in BiGG, VMH, KEGG or MetaCyc, so a group may be only a fragment of its pathway.
Gene identifiers with a prefix, such as pdt:Prede_1463, appear to be sequence matches in KEGG and can belong to other species.

1. Complex_II, EC 1.3.5.1
   Succinate + Q <-> Fumarate + QH2  (cytosol)
   Genes: pdt:Prede_1463 or pdt:Prede_1464 or tped:TPE_2237 or pdt:Prede_1465 or caba:SBC2_75270

2. Fumarate Hydratase, EC 4.2.1.2
   L-Malate <-> H2O + Fumarate  (cytosol)
   Genes: pdt:Prede_1530

3. Malate Dehydrogenase (Nad), EC 1.1.1.299, 1.1.1.37
   NAD + L-Malate <-> NADH + Oxaloacetate + H+  (cytosol)
   Genes: pdt:Prede_0197

4. Citrate Synthase, EC 2.3.3.1, 2.3.3.16, 2.3.3.3
   H2O + Acetyl-CoA + Oxaloacetate -> Citrate + CoA + H+  (cytosol)
   Genes: pdt:Prede_2250

5. Aconitate Hydratase, EC 4.2.1.3, 4.2.1.4
   Citrate <-> H2O + cis-Aconitate  (cytosol)
   Genes: pdt:Prede_2249

6. Aconitate Hydratase, Cytoplasmic, Putative / Citrate Hydro-Lyase/Aconitase, Putative, EC 4.2.1.3
   cis-Aconitate + H2O <-> Isocitrate  (cytosol)
   Genes: pdt:Prede_2249

7. Isocitrate:Nadp+ Oxidoreductase, EC 1.1.1.42
   Isocitrate + NADP <-> NADPH + H+ + Oxalosuccinate  (cytosol)
   Genes: pdt:Prede_1103

8. IDH (ambiguous), EC 1.1.1.42, 4.1.1.-
   Oxalosuccinate + H+ -> CO2 + 2-Oxoglutarate  (cytosol)
   Genes: pdt:Prede_1103

9. Pyruvic Carboxylase, EC 6.4.1.1
   ATP + Pyruvate + H2CO3 -> ADP + Phosphate + Oxaloacetate + H+  (cytosol)
   Genes: pdt:Prede_1608